Terpenoid backbone biosynthesis in Staphylococcus aureus M0586
Subsystem of AGORA2 Staphylococcus aureus M0586, a genome-scale metabolic model of Staphylococcus aureus M0586, version 2.01. It holds 8 reactions and 5 genes.

1. 1-deoxy-D-xylulose 5-phosphate synthase, EC 4.1.3.37
   Glyceraldehyde 3-phosphate + H+ + Pyruvate -> CO2 + 1-deoxy-D-xylulose 5-phosphate  (cytosol)

2. geranylgeranyltranstransferase, EC 2.5.1.81
   2-trans,6-trans,10-trans-geranylgeranyl diphosphate(3-) + Isopentenyl diphosphate -> all-trans-Pentaprenyl diphosphate + Diphosphate  (cytosol)
   Genes: UIO_RS14625 or UIO_RS14635

3. trans-pentaprenyltranstransferase, EC 2.5.1.90
   Isopentenyl diphosphate + all-trans-Pentaprenyl diphosphate -> all-trans-Hexaprenyl diphosphate + Diphosphate  (cytosol)
   Genes: UIO_RS14625 or UIO_RS14635

4. trans-hexaprenyltranstransferase, EC 2.5.1.30
   all-trans-Hexaprenyl diphosphate + Isopentenyl diphosphate -> all-trans-Heptaprenyl diphosphate + Diphosphate  (cytosol)
   Genes: UIO_RS14635 and UIO_RS14625

5. all-trans-Heptaprenyltransferase, EC 2.5.1.90
   all-trans-Heptaprenyl diphosphate + Isopentenyl diphosphate -> all-trans-Octaprenyl diphosphate + Diphosphate  (cytosol)

6. 2-C-methyl-D-erythritol 4-phosphate cytidylyltransferase, EC 2.7.7.60
   2-C-methyl-D-erythritol 4-phosphate + CTP + H+ -> 4-(cytidine 5-diphospho)-2-C-methyl-D-erythritol + Diphosphate  (cytosol)
   Genes: UIO_RS08685 or UIO_RS08665

7. 4-(cytidine 5-diphospho)-2-C-methyl-D-erythritol kinase, EC 2.7.1.148
   4-(cytidine 5-diphospho)-2-C-methyl-D-erythritol + ATP -> 2-phospho-4-(cytidine 5-diphospho)-2-C-methyl-D-erythritol + ADP + H+  (cytosol)
   Genes: UIO_RS09730

8. prenyl transferase, EC 2.5.1.30
   Farnesyl diphosphate + 4 Isopentenyl diphosphate -> all-trans-Heptaprenyl diphosphate + 4 Diphosphate  (cytosol)

Genes: UIO_RS09730, UIO_RS14625, UIO_RS14635, UIO_RS08685, UIO_RS08665